One subsystem of Path2Models BMID000000140430, a genome-scale metabolic model of Methylomicrobium alcaliphilum (strain DSM 19304 / NCIMB 14124 / VKM B-2133 / 20Z): 11 reactions and 14 genes.
The model assigns no subsystems; reactions are grouped by the KEGG pathway of their KEGG reaction, so a group may be only a fragment of its pathway. Arrows are two-way because the pipeline did not curate directions.

1. glycine oxidase, EC 1.4.3.19
   2-iminoacetate <=> glycine  (intracellular)
   Genes: MEALZ_0588
   KEGG R07463

2. L-cysteine:[ThiI] sulfurtransferase, EC 2.8.1.7
   L-cysteine zwitterion + [Enzyme]-cysteine <=> L-alanine zwitterion + [Enzyme]-S-sulfanylcysteine  (intracellular)
   Genes: MEALZ_1209 or MEALZ_2004 or MEALZ_2769
   KEGG R07460

3. ATP:4-amino-2-methyl-5-phosphomethylpyrimidine phosphotransferase, EC 2.7.4.7
   2-Methyl-4-amino-5-hydroxymethylpyrimidine diphosphate + ADP <=> ATP + 4-amino-2-methyl-5-phosphonatomethylpyrimidine(2-)  (intracellular)
   Genes: MEALZ_1028 or MetaCyc_GJFB_1043_MONOMER
   KEGG R04509

4. ATP:4-amino-5-hydroxymethyl-2-methylpyrimidine 5-phosphotransferase, EC 2.7.1.49
   H(+) + ADP + 4-amino-2-methyl-5-phosphonatomethylpyrimidine(2-) <=> ATP + 4-amino-5-hydroxymethyl-2-methylpyrimidine  (intracellular)
   Genes: MEALZ_1028 or MetaCyc_GJFB_1043_MONOMER
   KEGG R03471

5. R03472
   4-amino-5-hydroxymethyl-2-methylpyrimidine <=> 5-amino-1-(5-phosphonato-D-ribosyl)imidazol-3-ium  (intracellular)
   Genes: MEALZ_0657
   KEGG R03472

6. 2-methyl-4-amino-5-hydroxymethylpyrimidine-diphosphate:4-methyl-5-(2-phosphoethyl)-thiazole 2-methyl-4-aminopyridine-5-methenyltransferase, EC 2.5.1.3
   H(+) + 2-Methyl-4-amino-5-hydroxymethylpyrimidine diphosphate + 4-methyl-5-(2-phosphonatooxyethyl)thiazole(2-) <=> diphosphate(3-) + thiamine(1+) monophosphate(2-)  (intracellular)
   Genes: MEALZ_1027 or MetaCyc_GJFB_1042_MONOMER
   KEGG R03223

7. ATP:thiamin-phosphate phosphotransferase, EC 2.7.4.16
   ATP + thiamine(1+) monophosphate(2-) <=> ADP + Thiamine diphosphate  (intracellular)
   Genes: MEALZ_2914 or MetaCyc_GJFB_2928_MONOMER
   KEGG R00617

8. Thiamin diphosphate phosphohydrolase, EC 3.6.1.15
   H2O + Thiamine diphosphate <=> H(+) + thiamine(1+) monophosphate(2-) + phosphate  (intracellular)
   Genes: MEALZ_2914
   KEGG R00615

9. 1-Deoxy-D-xylulose-5-phosphate pyruvate-lyase (carboxylating), EC 2.2.1.7
   H(+) + pyruvate + D-glyceraldehyde 3-phosphate <=> CO(2) + 1-deoxy-D-xylulose 5-phosphate(2-)  (intracellular)
   Genes: MEALZ_1323 or MetaCyc_GJFB_1337_MONOMER or MetaCyc_GJFB_3108_MONOMER
   KEGG R05636

10. ATP:4-methyl-5-(2-hydroxyethyl)-thiazole 2-phosphotransferase, EC 2.7.1.50
   H(+) + ADP + 4-methyl-5-(2-phosphonatooxyethyl)thiazole(2-) <=> ATP + 5-(2-hydroxyethyl)-4-methylthiazole  (intracellular)
   Genes: MetaCyc_GJFB_1042_MONOMER
   KEGG R04448

11. 2-(2-carboxy-4-methylthiazol-5-yl)ethyl phosphate isomerase, EC 5.3.99.10
   2-(2-carboxy-4-methylthiazol-5-yl)ethyl phosphate <=> (R,Z)- 2-(2-carboxy-4-methylthiazol-5(2H)-ylidene)ethyl phosphate  (intracellular)
   KEGG R09977

Genes: MEALZ_2914, MetaCyc_GJFB_2928_MONOMER, MEALZ_0588, MEALZ_1209, MEALZ_2004, MEALZ_2769, MEALZ_0657, MEALZ_1028, MetaCyc_GJFB_1043_MONOMER, MEALZ_1027, MetaCyc_GJFB_1042_MONOMER, MEALZ_1323, MetaCyc_GJFB_1337_MONOMER, MetaCyc_GJFB_3108_MONOMER

Subsystem: Thiamine metabolism